AGORA2 Blautia torques ERR1022304: NAD metabolism
Organism: Blautia torques ERR1022304
13 reactions and 8 genes.

reaction | equation | compartment | EC | gene rule | PMID
L-aspartate oxidase | L-aspartate + H2O + O2 -> Hydrogen peroxide + Ammonium + Oxaloacetate | cytosol | 1.4.3.16 | ERR1022304.contigs.RAST.CDS.1758 | -
L-aspartate oxidase | L-aspartate + Fumarate -> H+ + Iminoaspartate + Succinate | cytosol | 1.4.3.16 | - | -
quinolinate synthase | Dihydroxyacetone phosphate + Iminoaspartate -> 2 H2O + phosphate + quinolinate(2-) | cytosol | 4.1.99.- | ERR1022304.contigs.RAST.CDS.1757 | -
L-aspartate oxidase | L-aspartate + O2 -> Hydrogen peroxide + H+ + Iminoaspartate | cytosol | 1.4.3.16 | ERR1022304.contigs.RAST.CDS.1758 | -
NAD Kinase | ATP + NAD+ -> ADP + H+ + NADP+ | cytosol | 2.7.1.23 | ERR1022304.contigs.RAST.CDS.184 | -
NAD kinase (dTTP) | dTTP + NAD+ -> dTDP + H+ + NADP+ | cytosol | 2.7.1.23 | ERR1022304.contigs.RAST.CDS.184 | -
Purine-Nucleoside Phosphorylase | phosphate + N-Ribosylnicotinamide <-> H+ + Nicotinamide + alpha-D-Ribose 1-phosphate | cytosol | 2.4.2.-, 2.4.2.1 | ERR1022304.contigs.RAST.CDS.2432 | -
nucleotide phosphatase | H+ + Nicotinate + alpha-D-Ribose 1-phosphate <-> Nicotinate D-ribonucleoside + phosphate | cytosol | 2.4.2.1 | ERR1022304.contigs.RAST.CDS.2432 | -
NAD synthase (nh3) | ATP + Deamino-NAD+ + Ammonium -> AMP + H+ + NAD+ + Diphosphate | cytosol | 6.3.1.5, 6.3.5.1 | ERR1022304.contigs.RAST.CDS.1448 | -
NAD Synthase (Glutamine-Hydrolysing) | ATP + Deamino-NAD+ + L-glutamine + H2O -> AMP + L-glutamate + H+ + NAD+ + Diphosphate | cytosol | 6.3.5.1 | ERR1022304.contigs.RAST.CDS.1448 | -
NAPRTase | H+ + Nicotinate + 5-Phospho-alpha-D-ribose 1-diphosphate -> Nicotinate D-ribonucleotide + Diphosphate | cytosol | 2.4.2.11 | ERR1022304.contigs.RAST.CDS.1032 | -
Nicotinate-Nucleotide Adenylyltransferase | ATP + H+ + Nicotinate D-ribonucleotide -> Deamino-NAD+ + Diphosphate | cytosol | 2.7.7.1, 2.7.7.18 | ERR1022304.contigs.RAST.CDS.2786 | -
Nicotinate-nucleotide dimethylbenzimidazole phosphoribosyltransferase | 5,6-Dimethylbenzimidazole + Nicotinate D-ribonucleotide -> N1-(5-Phospho-alpha-D-ribosyl)-5,6-dimethylbenzimidazole + H+ + Nicotinate | cytosol | 2.4.2.21 | ERR1022304.contigs.RAST.CDS.2046 | -